One subsystem of AGORA2 Escherichia coli KTE167, a genome-scale metabolic model of Escherichia coli KTE167, version 2.01: 20 reactions and 31 genes.

1. L-aspartate oxidase, EC 1.4.3.16
   L-aspartate + Water + O2 -> Hydrogen peroxide + Ammonium + Oxaloacetate  (cytosol)
   Genes: WP_001094473.1 or WKM_RS11160
   MetaNetX MNXR81763

2. L-aspartate oxidase, EC 1.4.3.16
   L-aspartate + Fumarate -> proton + Iminoaspartate + Succinate  (cytosol)

3. quinolinate synthase, EC 4.1.99.-
   Dihydroxyacetone phosphate + Iminoaspartate -> 2 Water + hydrogenphosphate + quinolinate(2-)  (cytosol)
   Genes: 1169398.3.648.peg
   MetaNetX MNXR84092

4. Nicotinate-Nucleotide Diphosphorylase (Carboxylating), EC 2.4.2.19
   2 proton + 5-Phospho-alpha-D-ribose 1-diphosphate + quinolinate(2-) -> Carbon dioxide + Nicotinate D-ribonucleotide + Diphosphate  (cytosol)
   Genes: 1169398.3.52.peg
   Rhea 12736; KEGG R03348; MetaNetX MNXR101980

5. Nicotinate-Nucleotide Adenylyltransferase, EC 2.7.7.1, 2.7.7.18
   ATP + proton + Nicotinate D-ribonucleotide -> Deamino-NAD+ + Diphosphate  (cytosol)
   Genes: 1169398.3.519_4.peg
   Rhea 22863; KEGG R03005; MetaNetX MNXR101978

6. NAD synthase (nh3), EC 6.3.1.5, 6.3.5.1
   ATP + Deamino-NAD+ + Ammonium -> AMP + proton + Nicotinamide adenine dinucleotide + Diphosphate  (cytosol)
   Genes: 1169398.3.1613.peg
   Rhea 21191; KEGG R00189; MetaNetX MNXR101897

7. NAD Synthase (Glutamine-Hydrolysing), EC 6.3.5.1
   ATP + Deamino-NAD+ + L-glutamine + Water -> AMP + L-glutamate + proton + Nicotinamide adenine dinucleotide + Diphosphate  (cytosol)
   Genes: WP_000970080.1
   Rhea 24387; KEGG R00257; MetaNetX MNXR97678

8. Nicotinate-nucleotide dimethylbenzimidazole phosphoribosyltransferase, EC 2.4.2.21
   5,6-Dimethylbenzimidazole + Nicotinate D-ribonucleotide -> N1-(5-Phospho-alpha-D-ribosyl)-5,6-dimethylbenzimidazole + proton + Nicotinate  (cytosol)
   Genes: WP_001166163.1 or WKM_RS14485
   MetaNetX MNXR3837

9. NAPRTase, EC 2.4.2.11
   proton + Nicotinate + 5-Phospho-alpha-D-ribose 1-diphosphate -> Nicotinate D-ribonucleotide + Diphosphate  (cytosol)
   Genes: WP_001304764.1 or WKM_RS19735
   MetaNetX MNXR101910

10. Nicotinate D-Ribonucleotide Phosphohydrolase, EC 3.1.3.-, 3.1.3.5
   Water + Nicotinate D-ribonucleotide -> Nicotinate D-ribonucleoside + hydrogenphosphate  (cytosol)
   Genes: WKM_RS03885 or WKM_RS22070 or WKM_RS03895 or WKM_RS03900
   Rhea 30938; KEGG R03346; MetaNetX MNXR102027

11. nucleotide phosphatase, EC 2.4.2.1
   proton + Nicotinate + alpha-D-Ribose 1-phosphate <-> Nicotinate D-ribonucleoside + hydrogenphosphate  (cytosol)
   Genes: WKM_RS01030 or (WP_000224879.1 or WP_000283878.1)
   MetaNetX MNXR3856

12. L-aspartate oxidase, EC 1.4.3.16
   L-aspartate + O2 -> Hydrogen peroxide + proton + Iminoaspartate  (cytosol)
   Genes: 1169398.3.2547.peg
   MetaNetX MNXR81767

13. NAD Kinase, EC 2.7.1.23
   ATP + Nicotinamide adenine dinucleotide -> ADP + proton + Nicotinamide adenine dinucleotide phosphate  (cytosol)
   Genes: WKM_RS10985
   Rhea 18632; KEGG R00104; MetaNetX MNXR101882

14. NAD kinase (dTTP), EC 2.7.1.23
   dTTP + Nicotinamide adenine dinucleotide -> dTDP + proton + Nicotinamide adenine dinucleotide phosphate  (cytosol)
   Genes: WKM_RS10985
   MetaNetX MNXR94325

15. NADP phosphatase, EC 3.1.3.-, 3.1.3.1, 3.1.3.2
   Water + Nicotinamide adenine dinucleotide phosphate -> Nicotinamide adenine dinucleotide + hydrogenphosphate  (cytosol)
   Genes: WP_001298457.1

16. nicotinamide-nucleotide adenylyltransferase, EC 2.7.7.1, 2.7.7.18
   ATP + proton + NMN -> Nicotinamide adenine dinucleotide + Diphosphate  (cytosol)
   Genes: (WKM_RS01000 or WKM_RS03275) or WKM_RS21480
   Rhea 21363; KEGG R00137; MetaNetX MNXR95841

17. NMN phosphatase, EC 3.1.3.2
   ADP + proton + NMN -> ATP + N-Ribosylnicotinamide  (cytosol)
   Genes: (WKM_RS01000 or WKM_RS03275) or WKM_RS00835
   MetaNetX MNXR4644

18. Purine-Nucleoside Phosphorylase, EC 2.4.2.-, 2.4.2.1
   hydrogenphosphate + N-Ribosylnicotinamide <-> proton + Nicotinamide + alpha-D-Ribose 1-phosphate  (cytosol)
   Genes: WKM_RS01030 or (WP_000224879.1 or WP_000283878.1)
   KEGG R02294; MetaNetX MNXR103048

19. nicotinamidase, EC 3.5.1.19
   Water + Nicotinamide -> Nicotinate + Ammonium  (cytosol)
   Genes: WKM_RS15765
   MetaNetX MNXR83458

20. NAD(P) transhydrogenase (B-specific), EC 1.6.1.1
   Nicotinamide adenine dinucleotide + Nicotinamide adenine dinucleotide phosphate - reduced <-> Nicotinamide adenine dinucleotide - reduced + Nicotinamide adenine dinucleotide phosphate  (cytosol)
   Genes: (WKM_RS03770 or WP_001120806.1) or WKM_RS16595 or (WKM_RS16600 or WP_000014036.1)
   MetaNetX MNXR3771

Subsystem: NAD metabolism